Fatty acid synthesis in Corynebacterium propinquum DSM 44285
Subsystem of AGORA 1.03 Corynebacterium propinquum DSM 44285, a genome-scale metabolic model of Corynebacterium propinquum DSM 44285. It holds 116 reactions and 13 genes.

1. 3-hydroxyacyl-[acyl-carrier-protein] dehydratase (n-C12:1), EC 4.2.1.61
   (R)-3-hydroxy-cis-dodec-5-enoyl-[acyl-carrier protein] -> H2O + trans-3-cis-5-dodecenoyl-[acyl-carrier protein]  (cytosol)

2. 3-hydroxyacyl-[acyl-carrier-protein] dehydratase (n-C14:1), EC 4.2.1.61
   (R)-3-hydroxy-cis-myristol-7-eoyl-[acyl-carrier protein] -> H2O + trans-3-cis-7-myristoleoyl-[acyl-carrier protein]  (cytosol)

3. 3-hydroxyacyl-[acyl-carrier-protein] dehydratase (n-C16:1), EC 4.2.1.61
   (R)-3-hydroxy-cis-palm-9-eoyl-[acyl-carrier protein] -> H2O + trans-3-cis-9-palmitoleoyl-[acyl-carrier protein]  (cytosol)

4. 3-hydroxyacyl-[acyl-carrier-protein] dehydratase (n-C18:1), EC 4.2.1.61
   (R)-3-hydroxy-cis-vacc-11-enoyl-[acyl-carrier protein] -> H2O + trans-3-cis-11-vacceoyl-[acyl-carrier protein]  (cytosol)

5. 10-methyl-3-oxo-undecanoyl-ACPNADP+ oxidoreductase
   10-methyl-3-oxo-undecanoyl-ACP + H+ + NADPH <-> 10-methyl-3-hydroxy-undecanoyl-ACP + NADP+  (cytosol)
   Genes: g.29586.CDS.317

6. 12-methyl-3-oxo-tridecanoyl-ACPNADP+ oxidoreductase
   12-methyl-3-oxo-tridecanoyl-ACP + H+ + NADPH <-> 12-methyl-3-hydroxy-tridecanoyl-ACP + NADP+  (cytosol)
   Genes: g.29586.CDS.317

7. 14-methyl-3-oxo-pentadecanoyl-ACPNADP+ oxidoreductase
   14-methyl-3-oxo-pentadecanoyl-ACP + H+ + NADPH <-> 14-methyl-3-hydroxy-pentadecanoyl-ACP + NADP+  (cytosol)
   Genes: g.29586.CDS.317

8. 3-oxoacyl-[acyl-carrier-protein] reductase (n-C4:0), EC 1.1.1.100
   Acetoacetyl-ACP + H+ + NADPH <-> (3R)-3-Hydroxyacyl-[acyl-carrier protein] + NADP+  (cytosol)
   Genes: g.29586.CDS.317

9. 3-hydroxyacyl-[acyl-carrier-protein] dehydratase (n-C4:0), EC 4.2.1.58
   (3R)-3-Hydroxyacyl-[acyl-carrier protein] -> But-2-enoyl-[acyl-carrier protein] + H2O  (cytosol)

10. 4-methyl-3-oxo-pentanoyl-ACPNADP+ oxidoreductase
   4-methyl-3-oxo-pentanoyl-ACP + H+ + NADPH <-> 4-methyl-3-hydroxy-pentanoyl-ACP + NADP+  (cytosol)
   Genes: g.29586.CDS.317

11. 6-methyl-3-oxo-heptanoyl-ACPNADP+ oxidoreductase
   6-methyl-3-oxo-heptanoyl-ACP + H+ + NADPH <-> 6-methyl-3-hydroxy-heptanoyl-ACP + NADP+  (cytosol)
   Genes: g.29586.CDS.317

12. 8-methyl-3-oxo-nonanoyl-ACPNADP+ oxidoreductase
   8-methyl-3-oxo-nonanoyl-ACP + H+ + NADPH <-> 8-methyl-3-hydroxy-nonanoyl-ACP + NADP+  (cytosol)
   Genes: g.29586.CDS.317

13. 3-hydroxyacyl-CoA dehydratase (3-hydroxyisobutyryl-CoA), EC 4.2.1.17
   2-Methylprop-2-enoyl-CoA + H2O -> (S)-3-Hydroxyisobutyryl-CoA  (cytosol)
   Genes: g.29586.CDS.1395 or g.29586.CDS.775 or g.29586.CDS.282 or g.29586.CDS.1322 or g.29586.CDS.495

14. 2-Methylprop-2-enoyl-CoA (2-Methylbut-2-enoyl-CoA)
   2-methylcrotonoyl-CoA(4-) + H2O <-> (2S,3S)-3-hydroxy-2-methylbutanoyl-CoA(4-)  (cytosol)
   Genes: g.29586.CDS.775 or g.29586.CDS.1395 or g.29586.CDS.495 or g.29586.CDS.1322 or g.29586.CDS.282

15. 3-hydroxyacyl-CoA dehydrogenase (2-Methylacetoacetyl-CoA), EC 1.1.1.178, 1.1.1.35
   (2S,3S)-3-hydroxy-2-methylbutanoyl-CoA(4-) + NAD+ <-> 2-methylacetoacetyl-CoA(4-) + H+ + NADH  (cytosol)
   Genes: (g.29586.CDS.1395 and unknown gene) or g.29586.CDS.1395

16. fatty-acid--CoA ligase (tetradecanoate)
   ATP + CoA + tetradecanoate (n-C14:0) <-> AMP + Diphosphate + Tetradecanoyl-CoA (n-C14:0CoA)  (cytosol)
   Genes: g.29586.CDS.973 or g.29586.CDS.1193 or g.29586.CDS.1954 or g.29586.CDS.2095 or g.29586.CDS.1334 or g.29586.CDS.145 or g.29586.CDS.1637

17. fatty-acid--CoA ligase (hexadecanoate), EC 6.2.1.3
   ATP + CoA + Hexadecanoate (n-C16:0) <-> AMP + Palmitoyl-CoA (n-C16:0CoA) + Diphosphate  (cytosol)
   Genes: g.29586.CDS.1637 or g.29586.CDS.145 or g.29586.CDS.1334 or g.29586.CDS.2095 or g.29586.CDS.1954 or g.29586.CDS.1193 or g.29586.CDS.973

18. Fatty-Acid- Coenzyme A Ligase (Hexadecenoate)
   ATP + CoA + Hexadecenoate (n-C16:1) <-> AMP + Hexadecenoyl-CoA (n-C16:1CoA) + Diphosphate  (cytosol)
   Genes: g.29586.CDS.2095 or g.29586.CDS.1193 or g.29586.CDS.973 or g.29586.CDS.1954 or g.29586.CDS.1637 or g.29586.CDS.145 or g.29586.CDS.1334

19. fatty-acid--CoA ligase (octadecanoate), EC 6.2.1.3
   ATP + CoA + octadecanoate (n-C18:0) <-> AMP + Diphosphate + Stearoyl-CoA (n-C18:0CoA)  (cytosol)
   Genes: g.29586.CDS.1193 or g.29586.CDS.973 or g.29586.CDS.1954 or g.29586.CDS.2095 or g.29586.CDS.1334 or g.29586.CDS.1637 or g.29586.CDS.145

20. fatty-acid--CoA ligase (octadecenoate)
   ATP + CoA + octadecenoate (n-C18:1) <-> AMP + Octadecenoyl-CoA (n-C18:1CoA) + Diphosphate  (cytosol)
   Genes: g.29586.CDS.2095 or g.29586.CDS.1193 or g.29586.CDS.973 or g.29586.CDS.1954 or g.29586.CDS.145 or g.29586.CDS.1637 or g.29586.CDS.1334

21. fatty-acid--CoA ligase (ANTEISO15)
   ATP + CoA + Fatty acid (Anteiso-C15:0) <-> fa4coa,Anteiso-C15:0 CoA Anteisopentadecanoyl-CoA + AMP + Diphosphate  (cytosol)
   Genes: g.29586.CDS.2095 or g.29586.CDS.1193 or g.29586.CDS.1954 or g.29586.CDS.973 or g.29586.CDS.1637 or g.29586.CDS.145 or g.29586.CDS.1334

22. fatty-acid--CoA ligase (ANTEISO17)
   ATP + CoA + Fatty acid (Anteiso-C17:0) <-> fa12coa,Anteiso-C17:0 CoA Anteisoheptadecanoyl-CoA + AMP + Diphosphate  (cytosol)
   Genes: g.29586.CDS.145 or g.29586.CDS.1637 or g.29586.CDS.1334 or g.29586.CDS.2095 or g.29586.CDS.1954 or g.29586.CDS.1193 or g.29586.CDS.973

23. fatty-acid--CoA ligase (ISO14)
   ATP + CoA + Fatty acid (Iso-C14:0) <-> AMP + fa1coa,Iso-C14:0 CoA Isotetradecanoyl-CoA + Diphosphate  (cytosol)
   Genes: g.29586.CDS.145 or g.29586.CDS.1637 or g.29586.CDS.1334 or g.29586.CDS.2095 or g.29586.CDS.1193 or g.29586.CDS.1954 or g.29586.CDS.973

24. fatty-acid--CoA ligase (ISO15)
   ATP + CoA + Fatty acid (Iso-C15:0) <-> AMP + fa3coa,Iso-C15:0 CoA Isopentadecanoyl-CoA + Diphosphate  (cytosol)
   Genes: g.29586.CDS.1193 or g.29586.CDS.973 or g.29586.CDS.1954 or g.29586.CDS.2095 or g.29586.CDS.1334 or g.29586.CDS.145 or g.29586.CDS.1637

25. fatty-acid--CoA ligase (ISO16)
   ATP + CoA + Fatty acid (iso-C16:0) <-> AMP + fa6coa,Iso-C16:0 CoA Isohexadecanoyl-CoA + Diphosphate  (cytosol)
   Genes: g.29586.CDS.1637 or g.29586.CDS.145 or g.29586.CDS.1334 or g.29586.CDS.2095 or g.29586.CDS.1954 or g.29586.CDS.1193 or g.29586.CDS.973

26. fatty-acid--CoA ligase (ISO17)
   ATP + CoA + Fatty acid (Iso-C17:0) <-> AMP + fa11coa, Iso-C17:0 CoA Isoheptadecanoyl-CoA + Diphosphate  (cytosol)
   Genes: g.29586.CDS.973 or g.29586.CDS.1193 or g.29586.CDS.1954 or g.29586.CDS.2095 or g.29586.CDS.1334 or g.29586.CDS.145 or g.29586.CDS.1637

27. 3-hydroxyacyl-CoA dehydrogenase (acetoacetyl-CoA), EC 1.1.1.35
   Acetoacetyl-CoA + H+ + NADH <-> (S)-3-hydroxybutanoyl-CoA(4-) + NAD+  (cytosol)
   Genes: (unknown gene and g.29586.CDS.1395) or g.29586.CDS.1395

28. 3-hydroxyacyl-CoA dehydratase (3-hydroxybutanoyl-CoA), EC 4.2.1.150, 4.2.1.17, 4.2.1.55
   (S)-3-hydroxybutanoyl-CoA(4-) <-> crotonoyl-CoA(4-) + H2O  (cytosol)
   Genes: g.29586.CDS.1322 or g.29586.CDS.282 or g.29586.CDS.495 or g.29586.CDS.1395 or g.29586.CDS.775

29. 3-hydroxyacyl-CoA dehydrogenase (3-oxohexanoyl-CoA), EC 1.1.1.211, 1.1.1.35
   3-Oxohexanoyl-CoA + H+ + NADH <-> (S)-3-Hydroxyhexanoyl-CoA + NAD+  (cytosol)
   Genes: (unknown gene and g.29586.CDS.1395) or g.29586.CDS.1395

30. 3-hydroxyacyl-CoA dehydrogenase (3-oxooctanoyl-CoA), EC 1.1.1.211, 1.1.1.35
   3-Oxooctanoyl-CoA + H+ + NADH <-> (S)-3-Hydroxyoctanoyl-CoA + NAD+  (cytosol)
   Genes: (g.29586.CDS.1395 and unknown gene) or g.29586.CDS.1395

31. 3-hydroxyacyl-CoA dehydratase (3-hydroxyoctanoyl-CoA), EC 4.2.1.17, 4.2.1.74
   (S)-3-Hydroxyoctanoyl-CoA <-> H2O + trans-Oct-2-enoyl-CoA  (cytosol)
   Genes: g.29586.CDS.495 or g.29586.CDS.1322 or g.29586.CDS.282 or g.29586.CDS.775 or g.29586.CDS.1395

32. 3-hydroxyacyl-CoA dehydrogenase (3-oxodecanoyl-CoA), EC 1.1.1.211, 1.1.1.35
   3-Oxodecanoyl-CoA + H+ + NADH <-> (S)-3-Hydroxydecanoyl-CoA + NAD+  (cytosol)
   Genes: (g.29586.CDS.1395 and unknown gene) or g.29586.CDS.1395

33. 3-hydroxyacyl-CoA dehydratase (3-hydroxydecanoyl-CoA), EC 4.2.1.17, 4.2.1.74
   (S)-3-Hydroxydecanoyl-CoA <-> trans-Dec-2-enoyl-CoA + H2O  (cytosol)
   Genes: g.29586.CDS.1395 or g.29586.CDS.775 or g.29586.CDS.1322 or g.29586.CDS.282 or g.29586.CDS.495

34. 3-hydroxyacyl-CoA dehydrogenase (3-oxododecanoyl-CoA), EC 1.1.1.211, 1.1.1.35
   3-Oxododecanoyl-CoA + H+ + NADH <-> (S)-3-Hydroxydodecanoyl-CoA + NAD+  (cytosol)
   Genes: (unknown gene and g.29586.CDS.1395) or g.29586.CDS.1395

35. 3-hydroxyacyl-CoA dehydratase (3-hydroxydodecanoyl-CoA), EC 4.2.1.17, 4.2.1.74
   (S)-3-Hydroxydodecanoyl-CoA <-> trans-Dodec-2-enoyl-CoA + H2O  (cytosol)
   Genes: g.29586.CDS.282 or g.29586.CDS.1322 or g.29586.CDS.495 or g.29586.CDS.1395 or g.29586.CDS.775

36. 3-hydroxyacyl-CoA dehydrogenase (3-oxotetradecanoyl-CoA), EC 1.1.1.211, 1.1.1.35
   3-Oxotetradecanoyl-CoA + H+ + NADH <-> (S)-3-Hydroxytetradecanoyl-CoA + NAD+  (cytosol)
   Genes: (unknown gene and g.29586.CDS.1395) or g.29586.CDS.1395

37. 3-hydroxyacyl-CoA dehydratase (3-hydroxytetradecanoyl-CoA), EC 4.2.1.17, 4.2.1.74
   (S)-3-Hydroxytetradecanoyl-CoA <-> H2O + trans-Tetradec-2-enoyl-CoA  (cytosol)
   Genes: g.29586.CDS.1322 or g.29586.CDS.282 or g.29586.CDS.495 or g.29586.CDS.1395 or g.29586.CDS.775

38. 3-hydroxyacyl-CoA dehydrogenase (3-oxohexadecanoyl-CoA), EC 1.1.1.211, 1.1.1.35
   3-oxopalmitoyl-CoA(4-) + H+ + NADH <-> (S)-3-Hydroxyhexadecanoyl-CoA + NAD+  (cytosol)
   Genes: (g.29586.CDS.1395 and unknown gene) or g.29586.CDS.1395

39. 3-hydroxyacyl-CoA dehydratase (3-hydroxyhexadecanoyl-CoA), EC 4.2.1.17, 4.2.1.74
   (S)-3-Hydroxyhexadecanoyl-CoA <-> H2O + trans-Hexadec-2-enoyl-CoA  (cytosol)
   Genes: g.29586.CDS.495 or g.29586.CDS.1322 or g.29586.CDS.282 or g.29586.CDS.775 or g.29586.CDS.1395

40. 3-hydroxyadipyl-CoA dehydrogenase (NADH), EC 1.1.1.157, 1.1.1.35
   (3S)-3-Hydroxyadipyl-CoA + NAD+ -> H+ + NADH + 3-Oxoadipyl-CoA  (cytosol)
   Genes: (unknown gene and g.29586.CDS.1395) or g.29586.CDS.1395

41. 3-hydroxyacyl-[acyl-carrier-protein] dehydratase (n-C10:0), EC 2.3.1.-, 2.3.1.85, 2.3.1.86
   (R)-3-Hydroxydecanoyl-[acyl-carrier protein] -> H2O + trans-Dec-2-enoyl-[acyl-carrier protein]  (cytosol)

42. 10-methyl-3-hydroxy-dodecanoyl-ACP hydro-lyase
   10-methyl-3-hydroxy-dodecanoyl-ACP -> 10-methyl-trans-dodec-2-enoyl-ACP + H2O  (cytosol)
   Genes: unknown gene

43. 10-methyl-trans-dodec-2-enoyl-ACPNAD+ oxidoreductase (A-specific)
   10-methyl-trans-dodec-2-enoyl-ACP + H+ + NADH -> 10-methyl-dodecanoyl-ACP + NAD+  (cytosol)
   Genes: unknown gene

44. 10-methyl-dodecanoyl-ACPmalonyl-[acyl-carrier-protein] C-acyltransferase (decarboxylating)
   10-methyl-dodecanoyl-ACP + H+ + Malonyl-[acyl-carrier protein] -> 12-methyl-3-oxo-tetra-decanoyl-ACP + acyl carrier protein + CO2  (cytosol)
   Genes: unknown gene

45. 12-methyl-3-oxo-tetra-decanoyl-ACPNADP+ oxidoreductase
   12-methyl-3-oxo-tetra-decanoyl-ACP + H+ + NADPH <-> 12-methyl-3-hydroxy-tetra-decanoyl-ACP + NADP+  (cytosol)
   Genes: g.29586.CDS.317

46. 12-methyl-3-hydroxy-tetra-decanoyl-ACP hydro-lyase
   12-methyl-3-hydroxy-tetra-decanoyl-ACP -> 12-methyl-trans-tetra-dec-2-enoyl-ACP + H2O  (cytosol)
   Genes: unknown gene

47. 12-methyl-trans-tetra-dec-2-enoyl-ACPNAD+ oxidoreductase (A-specific)
   12-methyl-trans-tetra-dec-2-enoyl-ACP + H+ + NADH -> 12-methyl-tetra-decanoyl-ACP + NAD+  (cytosol)
   Genes: unknown gene

48. 12-methyl-tetra-decanoyl-ACPmalonyl-[acyl-carrier-protein] C-acyltransferase (decarboxylating)
   12-methyl-tetra-decanoyl-ACP + H+ + Malonyl-[acyl-carrier protein] -> 14-methyl-3-oxo-hexa-decanoyl-ACP + acyl carrier protein + CO2  (cytosol)
   Genes: unknown gene

49. 14-methyl-3-oxo-hexa-decanoyl-ACPNADP+ oxidoreductase
   14-methyl-3-oxo-hexa-decanoyl-ACP + H+ + NADPH <-> 14-methyl-3-hydroxy-hexa-decanoyl-ACP + NADP+  (cytosol)
   Genes: g.29586.CDS.317

50. 14-methyl-3-hydroxy-hexa-decanoyl-ACP hydro-lyase
   14-methyl-3-hydroxy-hexa-decanoyl-ACP -> 14-methyl-trans-hexa-dec-2-enoyl-ACP + H2O  (cytosol)
   Genes: unknown gene

51. 14mtpalm2eACP[c][e]:nad[c]P+ oxidoreductase (A-specific)
   14-methyl-trans-hexa-dec-2-enoyl-ACP + H+ + NADPH -> 14-methyl-hexa-decanoyl-ACP + NADP+  (cytosol)
   Genes: unknown gene

52. acyl-[acyl-carrier-protein] synthetase  (n-C18:0), EC 6.2.1.20
   acyl carrier protein + ATP + octadecanoate (n-C18:0) -> AMP + Octadecanoyl-ACP (n-C18:0ACP) + Diphosphate  (cytosol)

53. acyl-[acyl-carrier-protein] synthetase  (n-C12:0), EC 6.2.1.
   acyl carrier protein + ATP + laurate -> AMP + Dodecanoyl-ACP (n-C12:0ACP) + Diphosphate  (cytosol)

54. 3-oxoacyl-[acyl-carrier-protein] synthase (n-C14:0), EC 2.3.1.86
   Dodecanoyl-ACP (n-C12:0ACP) + H+ + Malonyl-[acyl-carrier protein] -> 3-Oxotetradecanoyl-[acyl-carrier protein] + acyl carrier protein + CO2  (cytosol)
   Genes: unknown gene

55. 3-oxoacyl-[acyl-carrier-protein] reductase (n-C14:0), EC 1.1.1.100, 2.3.1.-, 2.3.1.85
   3-Oxotetradecanoyl-[acyl-carrier protein] + H+ + NADPH <-> (R)-3-Hydroxytetradecanoyl-[acyl-carrier protein] + NADP+  (cytosol)
   Genes: g.29586.CDS.317

56. 3-hydroxyacyl-[acyl-carrier-protein] dehydratase (n-C14:0), EC 2.3.1.-, 2.3.1.85, 2.3.1.86
   (R)-3-Hydroxytetradecanoyl-[acyl-carrier protein] -> H2O + trans-Tetradec-2-enoyl-[acyl-carrier protein]  (cytosol)

57. Fatty-acyl-ACP synthase (n-C14:0ACP), reversed
   acyl carrier protein + CO2 + H2O + Myristoyl-ACP (n-C14:0ACP) + 2 NADP+ -> Dodecanoyl-ACP (n-C12:0ACP) + 3 H+ + Malonyl-[acyl-carrier protein] + 2 NADPH  (cytosol)
   Genes: unknown gene

58. 3-oxoacyl-[acyl-carrier-protein] synthase (n-C10:0), EC 2.3.1.86
   H+ + Malonyl-[acyl-carrier protein] + Octanoyl-ACP (n-C8:0ACP) -> 3-Oxodecanoyl-[acyl-carrier protein] + acyl carrier protein + CO2  (cytosol)

59. 3-oxoacyl-[acyl-carrier-protein] reductase (n-C10:0), EC 1.1.1.100, 2.3.1.-, 2.3.1.85
   3-Oxodecanoyl-[acyl-carrier protein] + H+ + NADPH <-> (R)-3-Hydroxydecanoyl-[acyl-carrier protein] + NADP+  (cytosol)
   Genes: g.29586.CDS.317

60. 11-methyl-dodecanoyl-ACPmalonyl-[acyl-carrier-protein] C-acyltransferase (decarboxylating)
   11-methyl-dodecanoyl-ACP + H+ + Malonyl-[acyl-carrier protein] -> 13-methyl-3-oxo-tetra-decanoyl-ACP + acyl carrier protein + CO2  (cytosol)
   Genes: unknown gene

61. 13-methyl-3-oxo-tetra-decanoyl-ACPNADP+ oxidoreductase
   13-methyl-3-oxo-tetra-decanoyl-ACP + H+ + NADPH <-> 13-methyl-3-hydroxy-tetra-decanoyl-ACP + NADP+  (cytosol)
   Genes: g.29586.CDS.317

62. 13-methyl-3-hydroxy-tetra-decanoyl-ACP hydro-lyase
   13-methyl-3-hydroxy-tetra-decanoyl-ACP -> 13-methyl-trans-tetra-dec-2-enoyl-ACP + H2O  (cytosol)
   Genes: unknown gene

63. 13-methyl-trans-tetra-dec-2-enoyl-ACPNAD+ oxidoreductase (A-specific)
   13-methyl-trans-tetra-dec-2-enoyl-ACP + H+ + NADH -> 13-methyl-tetra-decanoyl-ACP + NAD+  (cytosol)
   Genes: unknown gene

64. 13-methyl-tetra-decanoyl-ACPmalonyl-[acyl-carrier-protein] C-acyltransferase (decarboxylating)
   13-methyl-tetra-decanoyl-ACP + H+ + Malonyl-[acyl-carrier protein] -> 15-methyl-3-oxo-hexa-decanoyl-ACP + acyl carrier protein + CO2  (cytosol)
   Genes: unknown gene

65. 15-methyl-3-oxo-hexa-decanoyl-ACPNADP+ oxidoreductase
   15-methyl-3-oxo-hexa-decanoyl-ACP + H+ + NADPH <-> 15-methyl-3-hydroxy-hexa-decanoyl-ACP + NADP+  (cytosol)
   Genes: g.29586.CDS.317

66. 15-methyl-3-hydroxy-hexa-decanoyl-ACP hydro-lyase
   15-methyl-3-hydroxy-hexa-decanoyl-ACP -> 15-methyl-trans-hexa-dec-2-enoyl-ACP + H2O  (cytosol)
   Genes: unknown gene

67. 15mtpalm2eACP[c][e]:nad[c]P+ oxidoreductase (A-specific)
   15-methyl-trans-hexa-dec-2-enoyl-ACP + H+ + NADPH -> 15-methyl-hexa-decanoyl-ACP + NADP+  (cytosol)
   Genes: unknown gene

68. 3-oxoacyl-[acyl-carrier-protein] synthase (n-C12:0), EC 2.3.1.86
   Decanoyl-ACP (n-C10:0ACP) + H+ + Malonyl-[acyl-carrier protein] -> 3-Oxododecanoyl-[acyl-carrier protein] + acyl carrier protein + CO2  (cytosol)

69. 3-oxoacyl-[acyl-carrier-protein] reductase (n-C12:0), EC 1.1.1.100, 2.3.1.-, 2.3.1.85
   3-Oxododecanoyl-[acyl-carrier protein] + H+ + NADPH <-> (R)-3-Hydroxydodecanoyl-[acyl-carrier protein] + NADP+  (cytosol)
   Genes: g.29586.CDS.317

70. 3-hydroxyacyl-[acyl-carrier-protein] dehydratase (n-C12:0), EC 2.3.1.-, 2.3.1.85, 2.3.1.86
   (R)-3-Hydroxydodecanoyl-[acyl-carrier protein] -> H2O + trans-Dodec-2-enoyl-[acyl-carrier protein]  (cytosol)

71. 3-oxoacyl-[acyl-carrier-protein] synthase (n-C12:1), EC 2.3.1.41
   cis-dec-3-enoyl-[acyl-carrier protein] (n-C10:1) + H+ + Malonyl-[acyl-carrier protein] -> 3-oxo-cis-dodec-5-enoyl-[acyl-carrier protein] + acyl carrier protein + CO2  (cytosol)

72. 3-oxoacyl-[acyl-carrier-protein] synthase (n-C14:1), EC 2.3.1.41
   cis-dodec-5-enoyl-[acyl-carrier protein] (n-C12:1) + H+ + Malonyl-[acyl-carrier protein] -> 3-oxo-cis-myristol-7-eoyl-[acyl-carrier protein] + acyl carrier protein + CO2  (cytosol)

73. 3-oxoacyl-[acyl-carrier-protein] synthase (n-C16:0), EC 2.3.1.86
   H+ + Malonyl-[acyl-carrier protein] + Myristoyl-ACP (n-C14:0ACP) -> 3-Oxohexadecanoyl-[acyl-carrier protein] + acyl carrier protein + CO2  (cytosol)

74. 3-oxoacyl-[acyl-carrier-protein] reductase (n-C16:0), EC 1.1.1.100, 2.3.1.-, 2.3.1.85
   3-Oxohexadecanoyl-[acyl-carrier protein] + H+ + NADPH <-> R-3-hydroxypalmitoyl-[acyl-carrier protein] + NADP+  (cytosol)
   Genes: g.29586.CDS.317

75. 3-hydroxyacyl-[acyl-carrier-protein] dehydratase (n-C16:0), EC 2.3.1.-, 2.3.1.85, 2.3.1.86
   R-3-hydroxypalmitoyl-[acyl-carrier protein] -> H2O + trans-Hexadec-2-enoyl-[acyl-carrier protein]  (cytosol)

76. 3-oxoacyl-[acyl-carrier-protein] synthase (n-C16:1), EC 2.3.1.41
   H+ + Malonyl-[acyl-carrier protein] + cis-tetradec-7-enoyl-[acyl-carrier protein] (n-C14:1) -> 3-oxo-cis-palm-9-eoyl-[acyl-carrier protein] + acyl carrier protein + CO2  (cytosol)

77. 3-oxoacyl-[acyl-carrier-protein] synthase (n-C18:0), EC 2.3.1.41
   H+ + Malonyl-[acyl-carrier protein] + Palmitoyl-ACP (n-C16:0ACP) -> 3-Oxooctadecanoyl-[acyl-carrier protein] + acyl carrier protein + CO2  (cytosol)

78. 3-oxoacyl-[acyl-carrier-protein] reductase (n-C18:0), EC 1.1.1.100
   3-Oxooctadecanoyl-[acyl-carrier protein] + H+ + NADPH <-> (R)-3-Hydroxyoctadecanoyl-[acyl-carrier protein] + NADP+  (cytosol)
   Genes: g.29586.CDS.317

79. 3-hydroxyacyl-[acyl-carrier-protein] dehydratase (n-C18:0), EC 2.3.1.-, 4.2.1.-, 4.2.1.61
   (R)-3-Hydroxyoctadecanoyl-[acyl-carrier protein] -> H2O + trans-octadec-2-enoyl-[acyl-carrier protein]  (cytosol)

80. 3-oxoacyl-[acyl-carrier-protein] synthase (n-C18:1), EC 2.3.1.179
   H+ + cis-hexadec-9-enoyl-[acyl-carrier protein] (n-C16:1) + Malonyl-[acyl-carrier protein] -> 3-oxo-cis-vacc-11-enoyl-[acyl-carrier protein] + acyl carrier protein + CO2  (cytosol)

81. 3-methylbutanoyl-ACPmalonyl-[acyl-carrier-protein] C-acyltransferase (decarboxylating)
   3-methylbutanoyl-ACP,isovaleryl-ACP + H+ + Malonyl-[acyl-carrier protein] -> 5-methyl-3-oxo-hexanoyl-ACP + acyl carrier protein + CO2  (cytosol)
   Genes: unknown gene

82. 5-methyl-3-oxo-hexanoyl-ACPNADP+ oxidoreductase
   5-methyl-3-oxo-hexanoyl-ACP + H+ + NADPH <-> 5-methyl-3-hydroxy-hexanoyl-ACP + NADP+  (cytosol)
   Genes: g.29586.CDS.317

83. 5-methyl-3-hydroxy-hexanoyl-ACP hydro-lyase
   5-methyl-3-hydroxy-hexanoyl-ACP -> 5-methyl-trans-hex-2-enoyl-ACP + H2O  (cytosol)
   Genes: unknown gene

84. 5mthex2eACP[c][e]:nad[c]P+ oxidoreductase (A-specific)
   5-methyl-trans-hex-2-enoyl-ACP + H+ + NADPH -> 5-methyl-hexanoyl-ACP + NADP+  (cytosol)
   Genes: unknown gene

85. 5-methyl-hexanoyl-ACPmalonyl-[acyl-carrier-protein] C-acyltransferase (decarboxylating)
   5-methyl-hexanoyl-ACP + H+ + Malonyl-[acyl-carrier protein] -> 7-methyl-3-oxo-octanoyl-ACP + acyl carrier protein + CO2  (cytosol)
   Genes: unknown gene

86. 7-methyl-3-oxo-octanoyl-ACPNADP+ oxidoreductase
   7-methyl-3-oxo-octanoyl-ACP + H+ + NADPH <-> 7-methyl-3-hydroxy-octanoyl-ACP + NADP+  (cytosol)
   Genes: g.29586.CDS.317

87. 7-methyl-3-hydroxy-octanoyl-ACP hydro-lyase
   7-methyl-3-hydroxy-octanoyl-ACP -> 7-methyl-trans-oct-2-enoyl-ACP + H2O  (cytosol)
   Genes: unknown gene

88. 7-methyl-trans-oct-2-enoyl-ACPNAD+ oxidoreductase (A-specific)
   7-methyl-trans-oct-2-enoyl-ACP + H+ + NADH -> 7-methyl-octanoyl-ACP + NAD+  (cytosol)
   Genes: unknown gene

89. 7-methyl-octanoyl-ACPmalonyl-[acyl-carrier-protein] C-acyltransferase (decarboxylating)
   7-methyl-octanoyl-ACP + H+ + Malonyl-[acyl-carrier protein] -> 9-methyl-3-oxo-decanoyl-ACP + acyl carrier protein + CO2  (cytosol)
   Genes: unknown gene

90. 9-methyl-3-oxo-decanoyl-ACPNADP+ oxidoreductase
   9-methyl-3-oxo-decanoyl-ACP + H+ + NADPH <-> 9-methyl-3-hydroxy-decanoyl-ACP + NADP+  (cytosol)
   Genes: g.29586.CDS.317

91. 9-methyl-3-hydroxy-decanoyl-ACP hydro-lyase
   9-methyl-3-hydroxy-decanoyl-ACP -> 9-methyl-trans-dec-2-enoyl-ACP + H2O  (cytosol)
   Genes: unknown gene

92. 9-methyl-trans-dec-2-enoyl-ACPNAD+ oxidoreductase (A-specific)
   9-methyl-trans-dec-2-enoyl-ACP + H+ + NADH -> 9-methyl-decanoyl-ACP + NAD+  (cytosol)
   Genes: unknown gene

93. 9-methyl-decanoyl-ACPmalonyl-[acyl-carrier-protein] C-acyltransferase (decarboxylating)
   9-methyl-decanoyl-ACP + H+ + Malonyl-[acyl-carrier protein] -> 11-methyl-3-oxo-dodecanoyl-ACP + acyl carrier protein + CO2  (cytosol)
   Genes: unknown gene

94. 11-methyl-3-oxo-dodecanoyl-ACPNADP+ oxidoreductase
   11-methyl-3-oxo-dodecanoyl-ACP + H+ + NADPH <-> 11-methyl-3-hydroxy-dodecanoyl-ACP + NADP+  (cytosol)
   Genes: g.29586.CDS.317

95. 11-methyl-3-hydroxy-dodecanoyl-ACP hydro-lyase
   11-methyl-3-hydroxy-dodecanoyl-ACP -> 11-methyl-trans-dodec-2-enoyl-ACP + H2O  (cytosol)
   Genes: unknown gene

96. 11-methyl-trans-dodec-2-enoyl-ACPNAD+ oxidoreductase (A-specific)
   11-methyl-trans-dodec-2-enoyl-ACP + H+ + NADH -> 11-methyl-dodecanoyl-ACP + NAD+  (cytosol)
   Genes: unknown gene

97. 4-methyl-3-oxo-hexanoyl-ACPmalonyl-[acyl-carrier-protein] C-acyltransferase (decarboxylating)
   2-methylbutanoyl-ACP,2-methylbutyryl-ACP + H+ + Malonyl-[acyl-carrier protein] -> 4-methyl-3-oxo-hexanoyl-ACP + acyl carrier protein + CO2  (cytosol)
   Genes: unknown gene

98. 4-methyl-3-oxo-hexanoyl-ACPNADP+ oxidoreductase
   4-methyl-3-oxo-hexanoyl-ACP + H+ + NADPH <-> 4-methyl-3-hydroxy-hexanoyl-ACP + NADP+  (cytosol)
   Genes: g.29586.CDS.317

99. 4-methyl-3-hydroxy-hexanoyl-ACP hydro-lyase
   4-methyl-3-hydroxy-hexanoyl-ACP -> 4-methyl-trans-hex-2-enoyl-ACP + H2O  (cytosol)
   Genes: unknown gene

100. 4mthex2eACP[c][e]:nad[c]P+ oxidoreductase (A-specific)
   4-methyl-trans-hex-2-enoyl-ACP + H+ + NADPH -> 4-methyl-hexanoyl-ACP + NADP+  (cytosol)
   Genes: unknown gene

101. 4-methyl-hexanoyl-ACPmalonyl-[acyl-carrier-protein] C-acyltransferase (decarboxylating)
   4-methyl-hexanoyl-ACP + H+ + Malonyl-[acyl-carrier protein] -> 6-methyl-3-oxo-octanoyl-ACP + acyl carrier protein + CO2  (cytosol)
   Genes: unknown gene

102. 6-methyl-3-oxo-octanoyl-ACPNADP+ oxidoreductase
   6-methyl-3-oxo-octanoyl-ACP + H+ + NADPH <-> 6-methyl-3-hydroxy-octanoyl-ACP + NADP+  (cytosol)
   Genes: g.29586.CDS.317

103. 6-methyl-3-hydroxy-octanoyl-ACP hydro-lyase
   6-methyl-3-hydroxy-octanoyl-ACP -> 6-methyl-trans-oct-2-enoyl-ACP + H2O  (cytosol)
   Genes: unknown gene

104. 6-methyl-trans-oct-2-enoyl-ACPNAD+ oxidoreductase (A-specific)
   6-methyl-trans-oct-2-enoyl-ACP + H+ + NADH -> 6-methyl-octanoyl-ACP + NAD+  (cytosol)
   Genes: unknown gene

105. 6-methyl-octanoyl-ACPmalonyl-[acyl-carrier-protein] C-acyltransferase (decarboxylating)
   6-methyl-octanoyl-ACP + H+ + Malonyl-[acyl-carrier protein] -> 8-methyl-3-oxo-decanoyl-ACP + acyl carrier protein + CO2  (cytosol)
   Genes: unknown gene

106. 8-methyl-3-oxo-decanoyl-ACPNADP+ oxidoreductase
   8-methyl-3-oxo-decanoyl-ACP + H+ + NADPH <-> 8-methyl-3-hydroxy-decanoyl-ACP + NADP+  (cytosol)
   Genes: g.29586.CDS.317

107. 8-methyl-3-hydroxy-decanoyl-ACP hydro-lyase
   8-methyl-3-hydroxy-decanoyl-ACP -> 8-methyl-trans-dec-2-enoyl-ACP + H2O  (cytosol)
   Genes: unknown gene

108. 8-methyl-trans-dec-2-enoyl-ACPNAD+ oxidoreductase (A-specific)
   8-methyl-trans-dec-2-enoyl-ACP + H+ + NADH -> 8-methyl-decanoyl-ACP + NAD+  (cytosol)
   Genes: unknown gene

109. 8-methyl-decanoyl-ACPmalonyl-[acyl-carrier-protein] C-acyltransferase (decarboxylating)
   8-methyl-decanoyl-ACP + H+ + Malonyl-[acyl-carrier protein] -> 10-methyl-3-oxo-dodecanoyl-ACP + acyl carrier protein + CO2  (cytosol)
   Genes: unknown gene

110. 10-methyl-3-oxo-dodecanoyl-ACPNADP+ oxidoreductase
   10-methyl-3-oxo-dodecanoyl-ACP + H+ + NADPH <-> 10-methyl-3-hydroxy-dodecanoyl-ACP + NADP+  (cytosol)
   Genes: g.29586.CDS.317

111. 3-oxoacyl-[acyl-carrier-protein] synthase (n-C6:0), EC 2.3.1.86
   Butyryl-ACP (n-C4:0ACP) + H+ + Malonyl-[acyl-carrier protein] -> 3-Oxohexanoyl-[acyl-carrier protein] + acyl carrier protein + CO2  (cytosol)

112. 3-oxoacyl-[acyl-carrier-protein] reductase (n-C6:0), EC 1.1.1.100, 2.3.1.-, 2.3.1.85
   3-Oxohexanoyl-[acyl-carrier protein] + H+ + NADPH <-> (R)-3-Hydroxyhexanoyl-[acyl-carrier protein] + NADP+  (cytosol)
   Genes: g.29586.CDS.317

113. 3-hydroxyacyl-[acyl-carrier-protein] dehydratase (n-C6:0), EC 2.3.1.-, 2.3.1.85, 2.3.1.86
   (R)-3-Hydroxyhexanoyl-[acyl-carrier protein] -> H2O + trans-Hex-2-enoyl-[acyl-carrier protein]  (cytosol)

114. 3-oxoacyl-[acyl-carrier-protein] synthase (n-C8:0), EC 2.3.1.86
   H+ + Hexanoyl-ACP (n-C6:0ACP) + Malonyl-[acyl-carrier protein] -> 3-Oxooctanoyl-[acyl-carrier protein] + acyl carrier protein + CO2  (cytosol)

115. 3-oxoacyl-[acyl-carrier-protein] reductase (n-C8:0), EC 1.1.1.100, 2.3.1.-, 2.3.1.85
   3-Oxooctanoyl-[acyl-carrier protein] + H+ + NADPH <-> (R)-3-Hydroxyoctanoyl-[acyl-carrier protein] + NADP+  (cytosol)
   Genes: g.29586.CDS.317

116. 3-hydroxyacyl-[acyl-carrier-protein] dehydratase (n-C8:0), EC 2.3.1.-, 2.3.1.85, 2.3.1.86
   (R)-3-Hydroxyoctanoyl-[acyl-carrier protein] -> H2O + trans-Oct-2-enoyl-[acyl-carrier protein]  (cytosol)